Alanine, aspartate and glutamate metabolism in bacterium OL-1
Subsystem of 1504822.0 (lanl/friendlyNets), a genome-scale metabolic model of bacterium OL-1. It holds 14 reactions and 18 genes.
The model file names no subsystems; reactions are grouped by the subsystem or pathway that their identifiers have in BiGG, VMH, KEGG or MetaCyc, so a group may be only a fragment of its pathway.

1. Succinate-semialdehyde:NAD+ oxidoreductase, EC 1.2.1.16, 1.2.1.24
   4-Oxobutanoate + H2O + NAD => NADH + Succinate + 2 H+  (cytosol)
   Genes: MDA1353135.1

2. Carbon-dioxide:ammonia ligase (ADP-forming,carbamate-phosphorylating), EC 6.3.4.16, 6.3.4.16-
   H2O + 2 ATP + CO2 + NH3 => Carbamoylphosphate + 2 ADP + Phosphate + 3 H+  (cytosol)
   Genes: MDA1354087.1

3. (S)-1-pyrroline-5-carboxylate:NADP+ oxidoreductase, EC 1.5.1.12
   2 H2O + NADP + 1-Pyrroline-5-carboxylate <=> NADPH + L-Glutamate + H+  (cytosol)
   Genes: MDA1354336.1

4. L-glutamine:D-fructose-6-phosphate isomerase (deaminating), EC 2.6.1.16
   L-Glutamine + D-fructose-6-phosphate <=> D-Glucosamine phosphate + L-Glutamate  (cytosol)
   Genes: MDA1353139.1

5. L-Glutamate:NAD+ oxidoreductase (deaminating), EC 1.4.1.2, 1.4.1.3, 1.4.1.4
   H2O + NAD + L-Glutamate <=> NADH + NH3 + 2-Oxoglutarate + H+  (cytosol)
   Genes: MDA1353700.1

6. L-Glutamate:NADP+ oxidoreductase (deaminating), EC 1.4.1.3, 1.4.1.4
   H2O + NADP + L-Glutamate <=> NADPH + NH3 + 2-Oxoglutarate + H+  (cytosol)
   Genes: MDA1353795.1

7. L-Aspartate:2-oxoglutarate aminotransferase, EC 2.6.1.1
   2-Oxoglutarate + L-Aspartate <=> L-Glutamate + Oxaloacetate  (cytosol)
   Genes: MDA1353127.1 or MDA1353164.1 or MDA1353337.1

8. L-Glutamate:ammonia ligase (ADP-forming), EC 6.3.1.2
   ATP + NH3 + L-Glutamate => ADP + Phosphate + L-Glutamine + H+  (cytosol)
   Genes: MDA1354390.1

9. L-aspartate:L-glutamine amido-ligase (AMP-forming), EC 6.3.5.4
   L-Glutamine + H2O + ATP + L-Aspartate => L-Asparagine + PPi + AMP + L-Glutamate + 2 H+  (cytosol)
   Genes: MDA1354291.1

10. L-Asparagine amidohydrolase, EC 3.5.1.1, 3.5.1.38
   H2O + L-Asparagine => NH3 + L-Aspartate  (cytosol)
   Genes: MDA1353603.1

11. L-Aspartic acid:oxygen oxidoreductase (deaminating), EC 1.4.3.16, 1.4.3.2
   O2 + H2O + L-Aspartate => NH3 + H2O2 + Oxaloacetate  (cytosol)
   Genes: MDA1353364.1

12. L-Citrulline:L-aspartate ligase (AMP-forming), EC 6.3.4.5
   Citrulline + ATP + L-Aspartate => PPi + AMP + 2 H+ + L-Argininosuccinate  (cytosol)
   Genes: MDA1353231.1

13. 2-(Nomega-L-arginino)succinate arginine-lyase (fumarate-forming), EC 4.3.2.1
   L-Argininosuccinate <=> L-Arginine + Fumarate  (cytosol)
   Genes: MDA1353232.1

14. L-Glutamine amidohydrolase, EC 3.5.1.2, 3.5.1.38, 6.3.5.4
   H2O + L-Glutamine => NH3 + L-Glutamate  (cytosol)
   Genes: MDA1353216.1 or MDA1353214.1 or MDA1354085.1